alpha-Linolenic acid metabolism in Veillonella seminalis (metagenomic species pangenome msp_0923)
Subsystem of Gut microbiome atlas model msp_0923, a genome-scale metabolic model of Veillonella seminalis (metagenomic species pangenome msp_0923). It holds 3 reactions.
The model file names no subsystems; reactions are grouped by the subsystem or pathway that their identifiers have in BiGG, VMH, KEGG or MetaCyc, so a group may be only a fragment of its pathway.

- H2O + trans-2-Enoyl-OPC8-CoA -> 3-Hydroxy-OPC8-CoA in the cytosol. rxn07679 (EC 4.2.1.17, 4.2.1.74), no gene assigned.
- H2O + trans-2-Enoyl-OPC6-CoA -> 3-Hydroxy-OPC6-CoA in the cytosol. rxn07683 (EC 4.2.1.17, 4.2.1.74), no gene assigned.
- H2O + trans-2-Enoyl-OPC4-CoA -> 3-Hydroxy-OPC4-CoA in the cytosol. rxn07687 (EC 4.2.1.17, 4.2.1.74), no gene assigned.